PHAs Metabolism in an organism or community that the file does not name
Subsystem of SRR9275386.asm1 (Gibbons-Lab/2021_microbiome_course_data), a genome-scale metabolic model of an organism or community that the file does not name. It holds 94 reactions and 3 genes.
The model file names no subsystems; reactions are grouped by the subsystem or pathway that their identifiers have in BiGG, VMH, KEGG or MetaCyc, so a group may be only a fragment of its pathway.

reaction | equation | compartment | EC | gene rule | PMID
3HAACOAT80: 3 Hydroxyacyl ACPCoA Transacylase | (R)-3-Hydroxyoctanoyl-[acyl-carrier protein] + CoA <-> Acyl carrier protein + (R)-Hydroxyoctanoyl-CoA | cytosol | - | - | -
RECOAH3: 3 hydroxyacyl Coa dehydratase   3R  3 hydroxyoctanoyl CoA | (R)-Hydroxyoctanoyl-CoA <-> H2O + Trans-Oct-2-enoyl-CoA | cytosol | - | k141_28_25 | -
RHACOAE80: R hydroxy acyl CoA thioesterase  C80 | (R)-Hydroxyoctanoyl-CoA + H2O -> 3 hydroxyoctanoic acid + CoA + H+ | cytosol | - | - | -
ACSPHAC80: R 3 Hydroxyacid Acyl CoA Synthetase  C80 | 3 hydroxyoctanoic acid + ATP + CoA -> (R)-Hydroxyoctanoyl-CoA + AMP + Diphosphate | cytosol | - | k141_206_19 | -
RHACOAR80: 3R  3 Hydroxyacyl CoANADP oxidoreductase | 3-Oxooctanoyl-CoA + H+ + NADPH <-> (R)-Hydroxyoctanoyl-CoA + NADP+ | cytosol | 1.1.1.36 | k141_169_36 | -
ACSPHAC40: R 3 Hydroxyacid Acyl CoA Synthetase  C40 | ATP + (R)-3-Hydroxybutanoate + CoA -> (R)-3-Hydroxybutyryl-CoA + AMP + Diphosphate | cytosol | - | k141_206_19 | -
RHACOAR100: 3R  3 Hydroxyacyl CoANADP oxidoreductase | 3-Oxodecanoyl-CoA + H+ + NADPH <-> (R)-Hydroxydecanoyl-CoA + NADP+ | cytosol | 1.1.1.36 | k141_169_36 | -
RECOAH4: 3 hydroxyacyl Coa dehydratase   3R  3 hydroxydecanoyl CoA | (R)-Hydroxydecanoyl-CoA <-> Trans-Dec-2-enoyl-CoA + H2O | cytosol | - | k141_28_25 | -
RHACOAE100: R hydroxy acyl CoA thioesterase  C100 | (R)-Hydroxydecanoyl-CoA + H2O -> 3 hydroxydecanoic acid + CoA + H+ | cytosol | - | - | -
ACSPHAC100: R 3 Hydroxyacid Acyl CoA Synthetase  C100 | 3 hydroxydecanoic acid + ATP + CoA -> (R)-Hydroxydecanoyl-CoA + AMP + Diphosphate | cytosol | - | k141_206_19 | -
RHACOAR120: R  Hydroxyacyl CoANADP oxidoreductase | 3-Oxododecanoyl-CoA + H+ + NADPH <-> (R)-3-Hydroxydodecanoyl-CoA + NADP+ | cytosol | - | k141_169_36 | -
RECOAH5: 3 hydroxyacyl Coa dehydratase   3R  3 hydroxydodecanoyl CoA | (R)-3-Hydroxydodecanoyl-CoA <-> Trans-Dodec-2-enoyl-CoA + H2O | cytosol | - | k141_28_25 | -
RHACOAE120: R hydroxy acyl CoA thioesterase  C120 | (R)-3-Hydroxydodecanoyl-CoA + H2O -> 3 Hydroxydodecanoic acid + CoA + H+ | cytosol | - | - | -
ACSPHAC120: R 3 Hydroxyacid Acyl CoA Synthetase  C120 | 3 Hydroxydodecanoic acid + ATP + CoA -> (R)-3-Hydroxydodecanoyl-CoA + AMP + Diphosphate | cytosol | - | k141_206_19 | -
RHACOAR121d5: R  Hydroxyacyl CoANADP oxidoreductase | 3 oxo 5Z dodedecenyl CoA + H+ + NADPH <-> (R)-Hydroxydodecanoyl-5-en-CoA + NADP+ | cytosol | - | k141_169_36 | -
RECOAH22: 3 hydroxyacyl Coa dehydratase   3R  3 hydroxy  5Z  dodedecenyl CoA | (R)-Hydroxydodecanoyl-5-en-CoA <-> Trans cis dodedeca 2 5 dienoyl CoA + H2O | cytosol | - | k141_28_25 | -
RHACOAE121: R hydroxy acyl CoA thioesterase  C121 | (R)-Hydroxydodecanoyl-5-en-CoA + H2O -> 3 Hydroxydodecanoic 5 en acid + CoA + H+ | cytosol | - | - | -
ACSPHAC121: R 3 Hydroxyacid Acyl CoA Synthetase  C121 | 3 Hydroxydodecanoic 5 en acid + ATP + CoA -> (R)-Hydroxydodecanoyl-5-en-CoA + AMP + Diphosphate | cytosol | - | k141_206_19 | -
RHACOAR121d6: R  Hydroxyacyl CoANADP oxidoreductase | 3 oxo 6Z dodedecenyl CoA + H+ + NADPH <-> 3 hydroxy 6Z dodedecenyl CoA + NADP+ | cytosol | - | k141_169_36 | -
RECOAH25: 3 hydroxyacyl Coa dehydratase   R  3 hydroxy  6Z  dodedecenyl CoA | 3 hydroxy 6Z dodedecenyl CoA <-> Trans cis dodedec 2 6 dienoyl CoA + H2O | cytosol | - | k141_28_25 | -
RHACOAE121d6: R hydroxy acyl CoA thioesterase  C121d6 | 3 hydroxy 6Z dodedecenyl CoA + H2O -> 3 Hydroxydodecanoic 6 en acid + CoA + H+ | cytosol | - | - | -
ACSPHAC121d6: R 3 Hydroxyacid Acyl CoA Synthetase  C121d6 | 3 Hydroxydodecanoic 6 en acid + ATP + CoA -> 3 hydroxy 6Z dodedecenyl CoA + AMP + Diphosphate | cytosol | - | k141_206_19 | -
RHACOAR140: 3R  3 Hydroxyacyl CoANADP oxidoreductase | 3-Oxotetradecanoyl-CoA + H+ + NADPH <-> (R)-3-hydroxytetradecanoyl-coa + NADP+ | cytosol | 1.1.1.36 | k141_169_36 | -
RECOAH6: 3 hydroxyacyl Coa dehydratase   3R  3 hydroxytetradecanoyl CoA | (R)-3-hydroxytetradecanoyl-coa <-> H2O + Trans-Tetradec-2-enoyl-CoA | cytosol | - | k141_28_25 | -
RHACOAE140: R hydroxy acyl CoA thioesterase  C140 | (R)-3-hydroxytetradecanoyl-coa + H2O -> 3 Hydroxytetradecanoic acid + CoA + H+ | cytosol | - | - | -
ACSPHAC140: R 3 Hydroxyacid Acyl CoA Synthetase  C140 | 3 Hydroxytetradecanoic acid + ATP + CoA -> (R)-3-hydroxytetradecanoyl-coa + AMP + Diphosphate | cytosol | - | k141_206_19 | -
RHACOAR141d5: R  Hydroxyacyl CoANADP oxidoreductase | 3 oxo 5Z tetradecenyl CoA + H+ + NADPH <-> 3 hydroxy 5Z tetradecenyl CoA + NADP+ | cytosol | - | k141_169_36 | -
RECOAH23: 3 hydroxyacyl Coa dehydratase   3R  3 hydroxy  5Z  tetradecenyl CoA | 3 hydroxy 5Z tetradecenyl CoA <-> H2O + Trans cis tetradeca 2 5 dienoyl CoA | cytosol | - | k141_28_25 | -
RHACOAE141d5: R hydroxy acyl CoA thioesterase  C141 | 3 hydroxy 5Z tetradecenyl CoA + H2O -> 3 hydroxy 5Z tetradecenic acid + CoA + H+ | cytosol | - | - | -
ACSPHAC141d5: R 3 Hydroxyacid Acyl CoA Synthetase  C141 | 3 hydroxy 5Z tetradecenic acid + ATP + CoA -> 3 hydroxy 5Z tetradecenyl CoA + AMP + Diphosphate | cytosol | - | k141_206_19 | -
RHACOAR141d7: R  Hydroxyacyl CoANADP oxidoreductase | 3 oxo 7Z tetradecenyl CoA + H+ + NADPH <-> (R)-3-hydroxy-cis-myristol-7-eoyl-CoA + NADP+ | cytosol | - | k141_169_36 | -
RECOAH21: 3 hydroxyacyl Coa dehydratase   3R  3 hydroxy  7Z  tetradecenyl CoA | (R)-3-hydroxy-cis-myristol-7-eoyl-CoA <-> H2O + Trans cis tetradeca 2 7 dienoyl CoA | cytosol | - | k141_28_25 | -
RHACOAE141: R hydroxy acyl CoA thioesterase  C141 | (R)-3-hydroxy-cis-myristol-7-eoyl-CoA + H2O -> 3 hydroxy cis myristol 7 en + CoA + H+ | cytosol | - | - | -
ACSPHAC141: R 3 Hydroxyacid Acyl CoA Synthetase  C141 | 3 hydroxy cis myristol 7 en + ATP + CoA -> (R)-3-hydroxy-cis-myristol-7-eoyl-CoA + AMP + Diphosphate | cytosol | - | k141_206_19 | -
RHACOAR142: R  Hydroxyacyl CoANADP oxidoreductase | 3 oxo 5Z 8Z tetradec dienyl CoA + H+ + NADPH <-> 3 hydroxy 5Z 8Z tetradecedienyl CoA + NADP+ | cytosol | - | k141_169_36 | -
RECOAH24: 3 hydroxyacyl Coa dehydratase   3R  3 hydroxy 5Z 8Z  tetradecedienyl CoA | 3 hydroxy 5Z 8Z tetradecedienyl CoA <-> H2O + Trans cis cis tetradec 2 5 8 trienoyl CoA | cytosol | - | k141_28_25 | -
RHACOAE142: R hydroxy acyl CoA thioesterase  C142 | 3 hydroxy 5Z 8Z tetradecedienyl CoA + H2O -> 3 hydroxy 5Z 8Z tetradecedienic acid + CoA + H+ | cytosol | - | - | -
ACSPHAC142: R 3 Hydroxyacid Acyl CoA Synthetase  C142 | 3 hydroxy 5Z 8Z tetradecedienic acid + ATP + CoA -> 3 hydroxy 5Z 8Z tetradecedienyl CoA + AMP + Diphosphate | cytosol | - | k141_206_19 | -
RHACOAR60: 3R  3 Hydroxyacyl CoANADP oxidoreductase | 3-Oxohexanoyl-CoA + H+ + NADPH <-> (R)-Hydroxyhexanoyl-CoA + NADP+ | cytosol | 1.1.1.36 | k141_169_36 | -
RECOAH2: 3 hydroxyacyl Coa dehydratase   3R  3 hydroxyhexanoyl CoA | (R)-Hydroxyhexanoyl-CoA <-> H2O + Trans-Hex-2-enoyl-CoA | cytosol | - | k141_28_25 | -
RHACOAE60: R hydroxy acyl CoA thioesterase  C60 | (R)-Hydroxyhexanoyl-CoA + H2O -> 3 hydroxyhexanoic acid + CoA + H+ | cytosol | - | - | -
ACSPHAC60: R 3 Hydroxyacid Acyl CoA Synthetase  C60 | 3 hydroxyhexanoic acid + ATP + CoA -> (R)-Hydroxyhexanoyl-CoA + AMP + Diphosphate | cytosol | - | k141_206_19 | -
RHACOAR70: 3R  3 Hydroxyacyl CoANADP oxidoreductase | 3 oxoheptanoyl CoA + H+ + NADPH <-> 3 Hydroxyheptanoyl CoA + NADP+ | cytosol | - | k141_169_36 | -
RECOAH9: 3 hydroxyacyl Coa dehydratase   3R  3 hydroxyheptanoyl CoA | 3 Hydroxyheptanoyl CoA <-> H2O + Hep 2 enoyl CoA | cytosol | - | k141_28_25 | -
RHACOAE70: R hydroxy acyl CoA thioesterase  C70 | 3 Hydroxyheptanoyl CoA + H2O -> 3 hydroxyheptanoic acid + CoA + H+ | cytosol | - | - | -
ACSPHAC70: R 3 Hydroxyacid Acyl CoA Synthetase  C70 | 3 hydroxyheptanoic acid + ATP + CoA -> 3 Hydroxyheptanoyl CoA + AMP + Diphosphate | cytosol | - | k141_206_19 | -
RHACOAR90: 3R  3 Hydroxyacyl CoANADP oxidoreductase | 3 Oxononanoyl CoA + H+ + NADPH <-> 3 Hydroxynonanoyl CoA + NADP+ | cytosol | - | k141_169_36 | -
RECOAH10: 3 hydroxyacyl Coa dehydratase   3R  3 hydroxynonanoyl CoA | 3 Hydroxynonanoyl CoA <-> H2O + Nona 2 enoyl CoA | cytosol | - | k141_28_25 | -
RHACOAE90: R hydroxy acyl CoA thioesterase  C90 | 3 Hydroxynonanoyl CoA + H2O -> 3 hydroxynonanoic acid + CoA + H+ | cytosol | - | - | -
ACSPHAC90: R 3 Hydroxyacid Acyl CoA Synthetase  C90 | 3 hydroxynonanoic acid + ATP + CoA -> 3 Hydroxynonanoyl CoA + AMP + Diphosphate | cytosol | - | k141_206_19 | -
RHACOARP100: R  Hydroxyacyl CoANADP oxidoreductase | 3 Oxophenyldecanoyl CoA + H+ + NADPH <-> 3 Hydroxyphenyldecanoyl CoA + NADP+ | cytosol | - | k141_169_36 | -
RECOAH11: 3 hydroxyacyl Coa dehydratase   3R  3 hydroxyphenyldecanoyl CoA | 3 Hydroxyphenyldecanoyl CoA <-> H2O + Phenyl deca 2 enoyl CoA | cytosol | - | k141_28_25 | -
RHACOAEP100: R hydroxy phenyl acyl CoA thioesterase  Phenyl C100 | 3 Hydroxyphenyldecanoyl CoA + H2O -> 3 Hydroxy 10 phenyldecanoic acid + CoA + H+ | cytosol | - | - | -
ACSPHACP100: R 3 Hydroxyacid Acyl CoA Synthetase  Phenyl C100 | 3 Hydroxy 10 phenyldecanoic acid + ATP + CoA -> 3 Hydroxyphenyldecanoyl CoA + AMP + Diphosphate | cytosol | - | k141_206_19 | -
RHACOARP40: R  Hydroxyacyl CoANADP oxidoreductase | 3 Oxophenylbutanoyl CoA + H+ + NADPH <-> 3 Hydroxyphenylbutanoyl CoA + NADP+ | cytosol | - | k141_169_36 | -
RECOAH17: 3 hydroxyacyl Coa dehydratase   3R  3 hydroxyphenylbutanoyl CoA | 3 Hydroxyphenylbutanoyl CoA <-> H2O + 4 Phenyl but 2 enoyl CoA | cytosol | - | k141_28_25 | -
RHACOAEP40: R hydroxy phenyl acyl CoA thioesterase  Phenyl C40 | 3 Hydroxyphenylbutanoyl CoA + H2O -> 3 Hydroxyphenylbutanoic acid + CoA + H+ | cytosol | - | - | -
ACSPHACP40: R 3 Hydroxyacid Acyl CoA Synthetase  Phenyl C40 | 3 Hydroxyphenylbutanoic acid + ATP + CoA -> 3 Hydroxyphenylbutanoyl CoA + AMP + Diphosphate | cytosol | - | k141_206_19 | -
RHACOARP50: R  Hydroxyacyl CoANADP oxidoreductase | 3 Oxophenylpentanoyl CoA + H+ + NADPH <-> 3 Hydroxyphenylpentanoyl CoA + NADP+ | cytosol | - | k141_169_36 | -
RECOAH16: 3 hydroxyacyl Coa dehydratase   3R  3 hydroxyphenylpentanoyl CoA | 3 Hydroxyphenylpentanoyl CoA <-> H2O + Phenyl pent 2 enoyl CoA | cytosol | - | k141_28_25 | -
RHACOAEP50: R hydroxy phenyl acyl CoA thioesterase  Phenyl C50 | 3 Hydroxyphenylpentanoyl CoA + H2O -> 3 Hydroxy 5 phenylpentanoic acic + CoA + H+ | cytosol | - | - | -
ACSPHACP50: R 3 Hydroxyacid Acyl CoA Synthetase  Phenyl C50 | 3 Hydroxy 5 phenylpentanoic acic + ATP + CoA -> 3 Hydroxyphenylpentanoyl CoA + AMP + Diphosphate | cytosol | - | k141_206_19 | -
RHACOARP60: R  Hydroxyacyl CoANADP oxidoreductase | 3 Oxophenylhexanoyl CoA + H+ + NADPH <-> 3 Hydroxyphenylhexanoyl CoA + NADP+ | cytosol | - | k141_169_36 | -
RECOAH15: 3 hydroxyacyl Coa dehydratase   3R  3 hydroxyphenylhexanoyl CoA | 3 Hydroxyphenylhexanoyl CoA <-> H2O + Phenyl hexa 2 enoyl CoA | cytosol | - | k141_28_25 | -
RHACOAEP60: R hydroxy phenyl acyl CoA thioesterase  Phenyl C60 | 3 Hydroxyphenylhexanoyl CoA + H2O -> 3 Hydroxy 6 phenylhexanoic acid + CoA + H+ | cytosol | - | - | -
ACSPHACP60: R 3 Hydroxyacid Acyl CoA Synthetase  Phenyl C60 | 3 Hydroxy 6 phenylhexanoic acid + ATP + CoA -> 3 Hydroxyphenylhexanoyl CoA + AMP + Diphosphate | cytosol | - | k141_206_19 | -
RHACOARP70: R  Hydroxyacyl CoANADP oxidoreductase | 3 Oxophenylheptanoyl CoA + H+ + NADPH <-> 3 Hydroxyphenylheptanoyl CoA + NADP+ | cytosol | - | k141_169_36 | -
RECOAH14: 3 hydroxyacyl Coa dehydratase   3R  3 hydroxyphenylheptanoyl CoA | 3 Hydroxyphenylheptanoyl CoA <-> H2O + Phenyl hepta 2 enoyl CoA | cytosol | - | k141_28_25 | -
RHACOAEP70: R hydroxy phenyl acyl CoA thioesterase  Phenyl C70 | 3 Hydroxyphenylheptanoyl CoA + H2O -> 3 Hydroxy 7 phenylheptanoic acid + CoA + H+ | cytosol | - | - | -
ACSPHACP70: R 3 Hydroxyacid Acyl CoA Synthetase  Phenyl C70 | 3 Hydroxy 7 phenylheptanoic acid + ATP + CoA -> 3 Hydroxyphenylheptanoyl CoA + AMP + Diphosphate | cytosol | - | k141_206_19 | -
RHACOARP80: R  Hydroxyacyl CoANADP oxidoreductase | 3 Oxophenyloctanoyl CoA + H+ + NADPH <-> 3 Hydroxyphenyloctanoyl CoA + NADP+ | cytosol | - | k141_169_36 | -
RECOAH13: 3 hydroxyacyl Coa dehydratase   3R  3 hydroxyphenyloctanoyl CoA | 3 Hydroxyphenyloctanoyl CoA <-> H2O + Phenyl octa 2 enoyl CoA | cytosol | - | k141_28_25 | -
RHACOAEP80: R hydroxy phenyl acyl CoA thioesterase  Phenyl C80 | 3 Hydroxyphenyloctanoyl CoA + H2O -> 3 Hydroxy 8 phenyloctanoic acid + CoA + H+ | cytosol | - | - | -
ACSPHACP80: R 3 Hydroxyacid Acyl CoA Synthetase  Phenyl C80 | 3 Hydroxy 8 phenyloctanoic acid + ATP + CoA -> 3 Hydroxyphenyloctanoyl CoA + AMP + Diphosphate | cytosol | - | k141_206_19 | -
RHACOARP90: R  Hydroxyacyl CoANADP oxidoreductase | 3 Oxophenylnonanoyl CoA + H+ + NADPH <-> 3 Hydroxyphenylnonanoyl CoA + NADP+ | cytosol | - | k141_169_36 | -
RECOAH12: 3 hydroxyacyl Coa dehydratase   3R  3 hydroxyphenylnonanoyl CoA | 3 Hydroxyphenylnonanoyl CoA <-> H2O + Phenyl nona 2 enoyl CoA | cytosol | - | k141_28_25 | -
RHACOAEP90: R hydroxy phenyl acyl CoA thioesterase  Phenyl C90 | 3 Hydroxyphenylnonanoyl CoA + H2O -> 3 Hydroxy 9 phenylnonanoic acid + CoA + H+ | cytosol | - | - | -
ACSPHACP90: R 3 Hydroxyacid Acyl CoA Synthetase  Phenyl C90 | 3 Hydroxy 9 phenylnonanoic acid + ATP + CoA -> 3 Hydroxyphenylnonanoyl CoA + AMP + Diphosphate | cytosol | - | k141_206_19 | -
RHACOART60: R  Hydroxyacyl CoANADP oxidoreductase | 3 Oxo 6 acetylthiohexanoyl CoA + H+ + NADPH <-> 3 Hydroxy 6 acetylthiohexanoyl CoA + NADP+ | cytosol | - | k141_169_36 | -
RECOAH19: 3 hydroxyacyl Coa dehydratase   3R  3 hydroxy 6 acetylthiohexanoyl CoA | 3 Hydroxy 6 acetylthiohexanoyl CoA <-> 6 acetylthiohex 2 enoyl CoA + H2O | cytosol | - | k141_28_25 | -
RHACOAET60: R hydroxy acetylthio acyl CoA thioesterase  Acetylthio C60 | 3 Hydroxy 6 acetylthiohexanoyl CoA + H2O -> 3 Hydroxy 6acetylthiohexanoic acid + CoA + H+ | cytosol | - | - | -
ACSPHACT60: R 3 Hydroxyacid Acyl CoA Synthetase  Acetylthio C60 | 3 Hydroxy 6acetylthiohexanoic acid + ATP + CoA -> 3 Hydroxy 6 acetylthiohexanoyl CoA + AMP + Diphosphate | cytosol | - | k141_206_19 | -
ACSPHAC101: R 3 Hydroxyacid Acyl CoA Synthetase  C101 | 3 Hydroxy 4Z decenic acid + ATP + CoA -> 3 Hydroxy 4Z decenoyl CoA + AMP + Diphosphate | cytosol | - | k141_206_19 | -
RECOAH26: 3 hydroxyacyl Coa dehydratase   R  3 hydroxy  4Z  decenyl CoA | 3 Hydroxy 4Z decenoyl CoA <-> 2 trans 4 cis decadienoyl CoA + H2O | cytosol | - | k141_28_25 | -
RHACOAEP101: R hydroxy phenyl acyl CoA thioesterase  C101 | 3 Hydroxy 4Z decenoyl CoA + H2O -> 3 Hydroxy 4Z decenic acid + CoA + H+ | cytosol | - | - | -
ACSPHAC160: R 3 Hydroxyacid Acyl CoA Synthetase  C160 | 3 Hydroxyhexadecanoic acid + ATP + CoA -> 3 Hydroxyhexadecanoyl CoA + AMP + Diphosphate | cytosol | - | k141_206_19 | -
RECOAH7: 3 hydroxyacyl Coa dehydratase   3R  3 hydroxyhexadecanoyl CoA | 3 Hydroxyhexadecanoyl CoA <-> H2O + Trans-Hexadec-2-enoyl-CoA | cytosol | - | k141_28_25 | -
RHACOAE160: R hydroxy acyl CoA thioesterase  C160 | 3 Hydroxyhexadecanoyl CoA + H2O -> 3 Hydroxyhexadecanoic acid + CoA + H+ | cytosol | - | - | -
ACSPHAC50: R 3 Hydroxyacid Acyl CoA Synthetase  C50 | 3 Hydroxypentanoic acid + ATP + CoA -> 3 Hydroxpypentoyl CoA + AMP + Diphosphate | cytosol | - | k141_206_19 | -
RECOAH8: 3 hydroxyacyl Coa dehydratase   3R  3 hydroxypentanoyl CoA | 3 Hydroxpypentoyl CoA <-> H2O + Pent-2-enoyl-CoA | cytosol | - | k141_28_25 | -
RHACOAE50: R hydroxy acyl CoA thioesterase  C50 | 3 Hydroxpypentoyl CoA + H2O -> 3 Hydroxypentanoic acid + CoA + H+ | cytosol | - | - | -
ACSPHACT40: R 3 Hydroxyacid Acyl CoA Synthetase  Acetylthio C40 | 3 Hydroxy 4 acetylthiobutanoic acid + ATP + CoA -> 3 Hydroxy 4 acetylthiobutanyl CoA + AMP + Diphosphate | cytosol | - | k141_206_19 | -
RECOAH20: 3 hydroxyacyl Coa dehydratase   3R  3 hydroxy 4 acetylthiobutanoyl CoA | 3 Hydroxy 4 acetylthiobutanyl CoA <-> 4 acetylthiobut 2 enoyl CoA + H2O | cytosol | - | k141_28_25 | -
RHACOAET40: R hydroxy acetylthio acyl CoA thioesterase  Acetylthio C40 | 3 Hydroxy 4 acetylthiobutanyl CoA + H2O -> 3 Hydroxy 4 acetylthiobutanoic acid + CoA + H+ | cytosol | - | - | -